Phosphatidylethanolamine Biosynthesis PE(14:0/20:4(6E,8Z,11Z,14Z)+=O(5)) (SMP0127105, PW128724)

Organism: Homo sapiens
Category: Metabolite Pathway / Metabolic

Description
Phosphatidylethanolamines (PE) are a class of phospholipids that incorporate a phosphoric acid headgroup into a diacylglycerol backbone. They are the second most abundant phospholipid in eukaryotic cell membranes, and contrary to phosphatidylcholine, it is concentrated with phosphatidylserine in the cell membrane's inner leaflet. In Homo sapiens, there exist two phosphatidylethanolamine biosynthesis pathways. In the visualization, all enzymes that are dark green in colour are membrane-localized. The first pathway synthesizes phosphatidylethanolamine from ethanolamine via the Kennedy pathway. First, the cytosol-localized enzyme choline/ethanolamine kinase catalyzes the conversion of choline into phosphocholine. Second, choline-phosphate cytidylyltransferase, localized to the endoplasmic reticulum membrane, catalyzes the conversion of phosphocholine to CDP-choline. Last, choline/ethanolaminephosphotransferase catalyzes phosphatidylcholine biosynthesis from CDP-choline. It requires either magnesium or manganese ions as cofactors. Phosphatidylethanolamine is also synthesized from phosphatidylserine at the mitochondrial inner membrane by phosphatidylserine decarboxylase. Phosphatidylserine, itself, is synthesized using a base-exchange reaction with phosphatidylcholine. This reaction is catalyzed by phosphatidylserine synthase which is located in the endoplasmic reticulum membrane.

Reactions among these elements
1. Ethanolamine + Adenosine triphosphate => O-Phosphoethanolamine + Adenosine diphosphate + Hydrogen Ion; catalysed by Choline/ethanolamine kinase (CHKA)
2. Cytidine triphosphate + O-Phosphoethanolamine => Pyrophosphate + CDP-ethanolamine; catalysed by Ethanolamine-phosphate cytidylyltransferase (PCYT2)

Proteins
Choline/ethanolamine kinase (CHKB, Q9Y259); Ethanolamine-phosphate cytidylyltransferase (PCYT2, Q99447); PhosphatidylSerine SYnthase; Choline/EthanolaminePhosphoTransferase

Genes in the diagram
CHKA, PTDSS1, PISD, CEPT1

Metabolites
Adenosine diphosphate; Adenosine triphosphate; Carbon dioxide; CDP-ethanolamine; Choline; Cytidine monophosphate; Cytidine triphosphate; Ethanolamine; Hydrogen Ion; L-Serine; O-Phosphoethanolamine; Phosphatidylcholine; Pyrophosphate

References
PMID 22791820, PMID 10893425, PMID 19915674, PMID 1618328, PMID 16554811, PMID 15489334, PMID 9083101, PMID 14702039